One subsystem of YT_bin_29_pep (JianfengLiu1/Biohydrogen_GEMs_iMeta), a genome-scale metabolic model of an organism or community that the file does not name: 83 reactions and 39 genes.
The model file names no subsystems; reactions are grouped by the subsystem or pathway that their identifiers have in BiGG, VMH, KEGG or MetaCyc, so a group may be only a fragment of its pathway.

reaction | equation | compartment | EC | gene rule | PMID
Adenylate kinase | AMP + ATP <-> 2 ADP | cytosol | 2.7.4.3 | YT_bin_29_GM000138 | -
Adentylate kinase (GTP) | AMP + GTP <-> ADP + GDP | cytosol | 2.7.4.10, 2.7.4.4 | YT_bin_29_GM000138 | -
ATP amine hydrolysis (spontaneous) | ATP + H2O + H+ -> ITP + Ammonium | cytosol | 3.5.4.17, 3.5.4.18 | none (spontaneous) | -
Adentylate kinase (ITP) | AMP + ITP <-> ADP + IDP | cytosol | - | YT_bin_29_GM000138 | -
Nucleoside-triphosphatase (ITP) | H2O + ITP -> H+ + IDP + Phosphate | cytosol | 3.6.1.5 | YT_bin_29_GM000470 or YT_bin_29_GM000969 | -
Nucleoside triphosphate pyrophosphorylase (itp) | H2O + ITP -> H+ + IMP + Diphosphate | cytosol | 3.6.1.-, 3.6.1.8, 3.6.1.9 | YT_bin_29_GM000113 or YT_bin_29_GM000828 | -
5'-nucleotidase (IMP) | H2O + IMP -> Inosine + Phosphate | cytosol | 3.1.3.5, 3.1.3.99 | YT_bin_29_GM000031 or YT_bin_29_GM000487 or YT_bin_29_GM000516 | -
Purine-nucleoside phosphorylase (Inosine) | Inosine + Phosphate <-> Hypoxanthine + Alpha-D-Ribose 1-phosphate | cytosol | 2.4.2.1, 2.4.2.15 | YT_bin_29_GM001476 | -
Hypoxanthine dehydrogenase | H2O + Hypoxanthine + Nicotinamide adenine dinucleotide -> H+ + Nicotinamide adenine dinucleotide - reduced + Xanthine | cytosol | 1.17.1.4 | YT_bin_29_GM001434 or YT_bin_29_GM001438 or (YT_bin_29_GM001435 and YT_bin_29_GM001664 and YT_bin_29_GM001667) | -
Purine-nucleoside phosphorylase (Xanthosine) | Phosphate + Xanthosine <-> Alpha-D-Ribose 1-phosphate + Xanthine | cytosol | 2.4.2.-, 2.4.2.1 | YT_bin_29_GM001476 | -
Purine-nucleoside phosphorylase (Adenosine) | Adenosine + Phosphate <-> Adenine + Alpha-D-Ribose 1-phosphate | cytosol | 2.4.2.1 | YT_bin_29_GM001476 | -
Adenine phosphoribosyltransferase | Adenine + 5-Phospho-alpha-D-ribose 1-diphosphate -> AMP + Diphosphate | cytosol | 2.4.2.7, 2.4.2.8 | YT_bin_29_GM000682 | -
Purine-nucleoside phosphorylase (Deoxyadenosine) | Deoxyadenosine + Phosphate <-> 2-Deoxy-D-ribose 1-phosphate + Adenine | cytosol | 2.4.2.1 | YT_bin_29_GM001476 | -
Deoxyuridine phosphorylase | Deoxyuridine + Phosphate <-> 2-Deoxy-D-ribose 1-phosphate + Uracil | cytosol | 2.4.2.1, 2.4.2.2, 2.4.2.3, 2.4.2.4 | YT_bin_29_GM001476 | -
Purine-nucleoside phosphorylase (Deoxyguanosine) | Deoxyguanosine + Phosphate <-> 2-Deoxy-D-ribose 1-phosphate + Guanine | cytosol | 2.4.2.1, 2.4.2.4 | YT_bin_29_GM001476 | -
Purine-nucleoside phosphorylase (Deoxyinosine) | Deoxyinosine + Phosphate <-> 2-Deoxy-D-ribose 1-phosphate + Hypoxanthine | cytosol | 2.4.2.1, 2.4.2.4 | YT_bin_29_GM001476 | -
Hypoxanthine phosphoribosyltransferase (Hypoxanthine) | Hypoxanthine + 5-Phospho-alpha-D-ribose 1-diphosphate -> IMP + Diphosphate | cytosol | 2.4.2.8 | YT_bin_29_GM000682 | -
Guanine phosphoribosyltransferase | Guanine + 5-Phospho-alpha-D-ribose 1-diphosphate -> GMP + Diphosphate | cytosol | 2.4.2.22, 2.4.2.7, 2.4.2.8 | YT_bin_29_GM000682 | -
Guanylate kinase (GMP:ATP) | ATP + GMP <-> ADP + GDP | cytosol | 2.7.4.8 | YT_bin_29_GM001035 | -
5'-nucleotidase (GMP) | GMP + H2O -> Guanosine + Phosphate | cytosol | 3.1.3.5 | YT_bin_29_GM000031 or YT_bin_29_GM000487 or YT_bin_29_GM000516 or YT_bin_29_GM001278 | -
Purine-nucleoside phosphorylase (Guanosine) | Guanosine + Phosphate <-> Guanine + Alpha-D-Ribose 1-phosphate | cytosol | 2.4.2.1, 2.4.2.15 | YT_bin_29_GM001476 | -
Dihydrouracil dehydrogenase (NAD) | 5,6-dihydrouracil + Nicotinamide adenine dinucleotide <-> H+ + Nicotinamide adenine dinucleotide - reduced + Uracil | cytosol | 1.3.1.1 | - | -
Uracil phosphoribosyltransferase | 5-Phospho-alpha-D-ribose 1-diphosphate + Uracil -> Diphosphate + UMP | cytosol | 2.4.2.9 | YT_bin_29_GM001555 | -
5'-nucleotidase (UMP) | H2O + UMP -> Phosphate + Uridine | cytosol | 3.1.3.5 | YT_bin_29_GM000031 or YT_bin_29_GM000487 or YT_bin_29_GM000516 or YT_bin_29_GM000645 or YT_bin_29_GM001278 | -
Uridine kinase  ATPUridine | ATP + Uridine -> ADP + H+ + UMP | cytosol | 2.7.1.213, 2.7.1.48 | YT_bin_29_GM000912 or YT_bin_29_GM001357 | -
UMP kinase | ATP + UMP <-> ADP + UDP | cytosol | 2.7.4.14, 2.7.4.22, 2.7.4.4 | YT_bin_29_GM000640 or YT_bin_29_GM001508 | -
Uridine kinase (GTP:Uridine) | GTP + Uridine -> GDP + H+ + UMP | cytosol | 2.7.1.48 | YT_bin_29_GM000912 or YT_bin_29_GM001357 | -
Xanthine phosphoribosyltransferase | 5-Phospho-alpha-D-ribose 1-diphosphate + Xanthine -> Diphosphate + Xanthosine 5'-phosphate | cytosol | 2.4.2.22, 2.4.2.8 | YT_bin_29_GM000448 or YT_bin_29_GM000682 | -
5'-nucleotidase (XMP) | H2O + Xanthosine 5'-phosphate -> Phosphate + Xanthosine | cytosol | 3.1.3.5 | YT_bin_29_GM000031 or YT_bin_29_GM000487 or YT_bin_29_GM000516 | -
Cytidylate kinase (CMP) | ATP + CMP <-> ADP + CDP | cytosol | 2.7.4.14, 2.7.4.25 | YT_bin_29_GM001508 | -
Nucleoside-diphosphate kinase (ATP:CDP) | ATP + CDP <-> ADP + CTP | cytosol | 2.7.4.6 | YT_bin_29_GM001160 | -
Nucleoside-triphosphatase (CTP) | CTP + H2O -> CDP + H+ + Phosphate | cytosol | 3.6.1.15, 3.6.1.5 | YT_bin_29_GM000470 | -
Pyruvate kinase(4) | CDP + H+ + Phosphoenolpyruvate -> CTP + Pyruvate | cytosol | 2.7.1.40 | YT_bin_29_GM001266 | -
Nucleoside triphosphate pyrophosphorylase (ctp) | CTP + H2O -> CMP + H+ + Diphosphate | cytosol | 3.6.1.65, 3.6.1.8, 3.6.1.9 | YT_bin_29_GM000828 | -
Ribonucleoside-diphosphate reductase (CDP) | CDP + Reduced thioredoxin -> DCDP + H2O + Oxidized thioredoxin | cytosol | 1.17.4.1 | YT_bin_29_GM001115 or YT_bin_29_GM001516 | -
Cytidylate kinase (dCMP) | ATP + DCMP <-> ADP + DCDP | cytosol | 2.7.4.13, 2.7.4.14, 2.7.4.25 | YT_bin_29_GM001508 | -
Nucleoside-diphosphate kinase (ATP:dCDP) | ATP + DCDP <-> ADP + DCTP | cytosol | 2.7.4.6 | YT_bin_29_GM001160 | -
DCTP deaminase | DCTP + H2O + H+ -> DUTP + Ammonium | cytosol | 3.5.4.13 | YT_bin_29_GM000338 | -
Nucleoside-diphosphate kinase (ATP:dUDP) | ATP + DUDP <-> ADP + DUTP | cytosol | 2.7.4.6 | YT_bin_29_GM001160 | -
Nucleoside triphosphate pyrophosphorylase (dctp) | DCTP + H2O -> DCMP + H+ + Diphosphate | cytosol | 3.6.1.12, 3.6.1.65, 3.6.1.9 | YT_bin_29_GM000828 | -
5'-nucleotidase (dCMP) | DCMP + H2O -> Deoxycytidine + Phosphate | cytosol | 3.1.3.5, 3.1.3.89 | YT_bin_29_GM000031 or YT_bin_29_GM000487 or YT_bin_29_GM000516 | -
Deoxycytidine deaminase | Deoxycytidine + H2O + H+ -> Deoxyuridine + Ammonium | cytosol | 3.5.4.5 | YT_bin_29_GM000249 or YT_bin_29_GM000338 | -
Deoxyuridine kinase (ATP:Deoxyuridine) | ATP + Deoxyuridine -> ADP + DUMP + H+ | cytosol | 2.7.1.145, 2.7.1.21 | YT_bin_29_GM000683 | -
5'-nucleotidase (dUMP) | DUMP + H2O -> Deoxyuridine + Phosphate | cytosol | 3.1.3.5, 3.1.3.89 | YT_bin_29_GM000031 or YT_bin_29_GM000487 or YT_bin_29_GM000516 | -
Uridylate kinase (dUMP) | ATP + DUMP <-> ADP + DUDP | cytosol | 2.7.4.13, 2.7.4.4, 2.7.4.9 | YT_bin_29_GM000640 or YT_bin_29_GM000805 | -
GTP amine hydrolysis (spontaneous) | GTP + H2O + H+ -> Ammonium + XTP | cytosol | - | none (spontaneous) | -
Nucleoside triphosphate pyrophosphorylase (xtp) | H2O + XTP -> H+ + Diphosphate + Xanthosine 5'-phosphate | cytosol | 3.6.1.-, 3.6.1.66 | YT_bin_29_GM000113 | -
Nucleoside-diphosphate kinase (ATP:GDP) | ATP + GDP <-> ADP + GTP | cytosol | 2.7.4.6 | YT_bin_29_GM001160 | -
Nucleoside-diphosphate kinase (ATP:UDP) | ATP + UDP <-> ADP + UTP | cytosol | 2.7.4.6 | YT_bin_29_GM001160 | -
Nucleoside triphosphate pyrophosphorylase (utp) | H2O + UTP -> H+ + Diphosphate + UMP | cytosol | 3.6.1.8, 3.6.1.9 | YT_bin_29_GM000278 or YT_bin_29_GM000828 | -
Nicotinate-nucleotide adenylyltransferase | ATP + H+ + Nicotinate D-ribonucleotide <-> Deamino-NAD+ + Diphosphate | cytosol | 2.7.7.1, 2.7.7.18 | - | -
5'-nucleotidase (CMP) | CMP + H2O -> Cytidine + Phosphate | cytosol | 3.1.3.5, 3.1.3.91 | YT_bin_29_GM000031 or YT_bin_29_GM000487 or YT_bin_29_GM000516 or YT_bin_29_GM000645 or YT_bin_29_GM001278 | -
Cytidine deaminase | Cytidine + H2O + H+ -> Ammonium + Uridine | cytosol | 3.5.4.5 | YT_bin_29_GM000249 | -
ATP:cytidine 5'-phosphotransferase | ATP + Cytidine -> ADP + CMP + H+ | cytosol | 2.7.1.213, 2.7.1.48 | YT_bin_29_GM000912 or YT_bin_29_GM001357 | -
Cytidine kinase (GTP) | Cytidine + GTP -> CMP + GDP + H+ | cytosol | 2.7.1.213, 2.7.1.48 | YT_bin_29_GM000912 or YT_bin_29_GM001357 | -
5'-nucleotidase (AMP) | AMP + H2O -> Adenosine + Phosphate | cytosol | 3.1.3.5 | YT_bin_29_GM000031 or YT_bin_29_GM000487 or YT_bin_29_GM000516 or YT_bin_29_GM001278 | -
Adenosine kinase | Adenosine + ATP -> ADP + AMP + H+ | cytosol | 2.7.1.20, 2.7.1.74 | YT_bin_29_GM000138 or YT_bin_29_GM000323 or YT_bin_29_GM000943 | -
Nucleoside-triphosphatase (GTP) | GTP + H2O -> GDP + H+ + Phosphate | cytosol | 3.6.1.15, 3.6.1.5, 3.6.5.1, 3.6.5.2, 3.6.5.3, 3.6.5.4, 3.6.5.5, 3.6.5.6 | YT_bin_29_GM000470 or YT_bin_29_GM000617 or YT_bin_29_GM001582 or (YT_bin_29_GM000068 and YT_bin_29_GM000113 and YT_bin_29_GM000617) | -
Nucleoside triphosphate pyrophosphorylase (gtp) | GTP + H2O -> GMP + H+ + Diphosphate | cytosol | 3.6.1.-, 3.6.1.8, 3.6.1.9 | YT_bin_29_GM000828 | -
Nucleoside triphosphate pyrophosphorylase (atp) | ATP + H2O -> AMP + H+ + Diphosphate | cytosol | 3.6.1.8, 3.6.1.9 | YT_bin_29_GM000828 | -
Pyruvate kinase(2) | H+ + Phosphoenolpyruvate + UDP -> Pyruvate + UTP | cytosol | 2.7.1.40 | YT_bin_29_GM001266 | -
Pyruvate kinase(3) | GDP + H+ + Phosphoenolpyruvate -> GTP + Pyruvate | cytosol | 2.7.1.40 | YT_bin_29_GM001266 | -
Ribonucleoside-diphosphate reductase (ADP) | ADP + Reduced thioredoxin -> DADP + H2O + Oxidized thioredoxin | cytosol | 1.17.4.1 | YT_bin_29_GM001115 or YT_bin_29_GM001516 | -
Deoxyadenylate kinase | ATP + DAMP <-> ADP + DADP | cytosol | 2.7.4.11, 2.7.4.13, 2.7.4.3 | YT_bin_29_GM000138 | -
Nucleoside-diphosphate kinase (ATP:dADP) | ATP + DADP <-> ADP + DATP | cytosol | 2.7.4.6 | YT_bin_29_GM001160 | -
DATP amine hydrolysis (spontaneous) | DATP + H2O + H+ -> DITP(4-) + Ammonium | cytosol | - | none (spontaneous) | -
Nucleoside-triphosphatase (dITP) | DITP(4-) + H2O -> DIDP; 2'-deoxyinosine-5'-diphosphate(3-) + H+ + Phosphate | cytosol | - | YT_bin_29_GM000113 or YT_bin_29_GM000969 | -
Nucleoside triphosphate pyrophosphorylase (ditp) | DITP(4-) + H2O -> DIMP C10H12N4O7P + H+ + Diphosphate | cytosol | 3.6.1.-, 3.6.1.66 | YT_bin_29_GM000113 or YT_bin_29_GM000828 | -
5'-nucleotidase (dIMP) | DIMP C10H12N4O7P + H2O -> Deoxyinosine + Phosphate | cytosol | - | YT_bin_29_GM000031 or YT_bin_29_GM000516 | -
Nucleoside triphosphate pyrophosphorylase (datp) | DATP + H2O -> DAMP + H+ + Diphosphate | cytosol | 3.6.1.19, 3.6.1.9 | YT_bin_29_GM000828 | -
5'-nucleotidase (dAMP) | DAMP + H2O -> Deoxyadenosine + Phosphate | cytosol | 3.1.3.5, 3.1.3.89 | YT_bin_29_GM000031 or YT_bin_29_GM000487 or YT_bin_29_GM000516 | -
Ribonucleoside-diphosphate reductase (GDP) | GDP + Reduced thioredoxin -> DGDP + H2O + Oxidized thioredoxin | cytosol | 1.17.4.1 | YT_bin_29_GM001115 or YT_bin_29_GM001516 | -
Deoxyguanylate kinase (dGMP:ATP) | ATP + DGMP <-> ADP + DGDP | cytosol | 2.7.4.12, 2.7.4.13, 2.7.4.8 | YT_bin_29_GM001035 | -
Nucleoside-diphosphate kinase (ATP:dGDP) | ATP + DGDP <-> ADP + DGTP | cytosol | 2.7.4.6 | YT_bin_29_GM001160 | -
Nucleoside triphosphate pyrophosphorylase (dgtp) | DGTP + H2O -> DGMP + H+ + Diphosphate | cytosol | 3.6.1.-, 3.6.1.19, 3.6.1.9 | YT_bin_29_GM000828 | -
5'-nucleotidase (dGMP) | DGMP + H2O -> Deoxyguanosine + Phosphate | cytosol | 3.1.3.5, 3.1.3.89 | YT_bin_29_GM000031 or YT_bin_29_GM000487 or YT_bin_29_GM000516 | -
Nucleoside triphosphate tripolyhydrolase | DGTP + H2O -> Deoxyguanosine + Inorganic triphosphate | cytosol | 3.1.5.1 | YT_bin_29_GM000926 | -
Ribonucleoside-diphosphate reductase (UDP) | Reduced thioredoxin + UDP -> DUDP + H2O + Oxidized thioredoxin | cytosol | 1.17.4.1 | YT_bin_29_GM001115 or YT_bin_29_GM001516 | -
DTMP kinase | ATP + DTMP <-> ADP + DTDP | cytosol | 2.7.4.12, 2.7.4.13, 2.7.4.9 | YT_bin_29_GM000805 | -
Nucleoside-diphosphate kinase (ATP:dTDP) | ATP + DTDP <-> ADP + DTTP | cytosol | 2.7.4.6 | YT_bin_29_GM001160 | -
Nucleoside triphosphate pyrophosphorylase (dttp) | DTTP + H2O -> DTMP + H+ + Diphosphate | cytosol | 3.6.1.19, 3.6.1.9 | YT_bin_29_GM000278 or YT_bin_29_GM000828 | -
5'-nucleotidase (dTMP) | DTMP + H2O -> Phosphate + Thymidine | cytosol | 3.1.3.35, 3.1.3.5, 3.1.3.89 | YT_bin_29_GM000031 or YT_bin_29_GM000487 or YT_bin_29_GM000516 | -
Thymidine kinase (ATP:thymidine) | ATP + Thymidine -> ADP + DTMP + H+ | cytosol | 2.7.1.145, 2.7.1.21 | YT_bin_29_GM000683 | -

Genes: YT_bin_29_GM000138, YT_bin_29_GM000323, YT_bin_29_GM000943, YT_bin_29_GM000682, YT_bin_29_GM000249, YT_bin_29_GM000912, YT_bin_29_GM001357, YT_bin_29_GM001508, YT_bin_29_GM000338, YT_bin_29_GM001035, YT_bin_29_GM000805, YT_bin_29_GM000683, YT_bin_29_GM001476, YT_bin_29_GM001434, YT_bin_29_GM001438, YT_bin_29_GM001435, YT_bin_29_GM001664, YT_bin_29_GM001667, YT_bin_29_GM001160, YT_bin_29_GM000031, YT_bin_29_GM000487, YT_bin_29_GM000516, YT_bin_29_GM000645, YT_bin_29_GM001278, YT_bin_29_GM000470, YT_bin_29_GM000969, YT_bin_29_GM000113, YT_bin_29_GM000617, YT_bin_29_GM001582, YT_bin_29_GM000068, YT_bin_29_GM000828, YT_bin_29_GM000278, YT_bin_29_GM000926, YT_bin_29_GM001266, YT_bin_29_GM001115, YT_bin_29_GM001516, YT_bin_29_GM000640, YT_bin_29_GM001555, YT_bin_29_GM000448

Subsystem: Nucleotide Salvage Pathway